# Carbon fixation in photosynthetic organisms - Methylorubrum extorquens PA1
KEGG pathway mex00710
Organism: Methylorubrum extorquens PA1 (Prokaryotes > Bacteria > Alphaproteobacteria > Methylorubrum)
Derived from the reference map by orthology, which does not show that the pathway is active here.
Class: Metabolism > Energy metabolism

[CAM (Crassulacean acid metabolism), dark (module M00168, complete in this genome)]
Step 1: Phosphoenolpyruvate + CO2 => Oxaloacetate. Orthophosphate + Oxaloacetate <=> H2O + Phosphoenolpyruvate + CO2 (R00345, EC 4.1.1.31). Catalysed by phosphoenolpyruvate carboxylase: Mext_4533, Mext_1801.
Step 2: Oxaloacetate => (S)-Malate. (S)-Malate + NAD+ <=> Oxaloacetate + NADH + H+ (R00342, EC 1.1.1.37). Catalysed by malate dehydrogenase: Mext_1643.

[CAM (Crassulacean acid metabolism), light (module M00169, complete in this genome)]
Step 1: (S)-Malate <=> Pyruvate + CO2. (S)-Malate + NADP+ <=> Pyruvate + CO2 + NADPH + H+ (R00216, EC 1.1.1.40). Catalysed by malate dehydrogenase (oxaloacetate-decarboxylating)(NADP+): Mext_0827.
Step 2: Pyruvate => Phosphoenolpyruvate. ATP + Pyruvate + Orthophosphate <=> AMP + Phosphoenolpyruvate + Diphosphate (R00206, EC 2.7.9.1). Catalysed by pyruvate, orthophosphate dikinase: Mext_2891.

[Reductive pentose phosphate cycle (Calvin cycle) (module M00165, partly present)]
Step 1: CO2 + D-Ribulose 1,5-bisphosphate => 3-Phospho-D-glycerate. Reaction R00024. No gene is listed for this step.
Step 2: 3-Phospho-D-glycerate => 3-Phospho-D-glyceroyl phosphate. ATP + 3-Phospho-D-glycerate <=> ADP + 3-Phospho-D-glyceroyl phosphate (R01512, EC 2.7.2.3). Catalysed by phosphoglycerate kinase: Mext_2368.
Step 3: 3-Phospho-D-glyceroyl phosphate => D-Glyceraldehyde 3-phosphate. D-Glyceraldehyde 3-phosphate + Orthophosphate + NAD+ <=> 3-Phospho-D-glyceroyl phosphate + NADH + H+ (R01061, EC 1.2.1.12). Catalysed by glyceraldehyde 3-phosphate dehydrogenase (phosphorylating): Mext_2366.
Step 4: D-Glyceraldehyde 3-phosphate <=> Glycerone phosphate (R01015, EC 5.3.1.1). Catalysed by triosephosphate isomerase (TIM): Mext_4666.
Step 5: D-Glyceraldehyde 3-phosphate + Glycerone phosphate => D-Fructose 1,6-bisphosphate. D-Fructose 1,6-bisphosphate <=> Glycerone phosphate + D-Glyceraldehyde 3-phosphate (R01068, EC 4.1.2.13). Catalysed by fructose-bisphosphate aldolase, class II: Mext_2369.
Step 6: D-Fructose 1,6-bisphosphate => D-Fructose 6-phosphate. D-Fructose 1,6-bisphosphate + H2O <=> D-Fructose 6-phosphate + Orthophosphate (R00762, EC 3.1.3.11). Catalysed by fructose-1,6-bisphosphatase I: Mext_0979; fructose-1,6-bisphosphatase II / sedoheptulose-1,7-bisphosphatase: Mext_1966.
Step 7: D-Fructose 6-phosphate + D-Glyceraldehyde 3-phosphate <=> D-Erythrose 4-phosphate + D-Xylulose 5-phosphate (R01067, EC 2.2.1.1). Catalysed by transketolase: Mext_2091, Mext_2092, Mext_4501.
Step 8: D-Erythrose 4-phosphate + Glycerone phosphate => Sedoheptulose 1,7-bisphosphate. Sedoheptulose 1,7-bisphosphate <=> Glycerone phosphate + D-Erythrose 4-phosphate (R01829, EC 4.1.2.13). Catalysed by fructose-bisphosphate aldolase, class II: Mext_2369.
Step 9: From the product of step 7: D-Erythrose 4-phosphate + D-Fructose 6-phosphate => Sedoheptulose 7-phosphate + D-Glyceraldehyde 3-phosphate. Sedoheptulose 7-phosphate + D-Glyceraldehyde 3-phosphate <=> D-Erythrose 4-phosphate + D-Fructose 6-phosphate (R08575, EC 2.2.1.2). Catalysed by transaldolase / glucose-6-phosphate isomerase: Mext_4502.
Step 10: From the product of step 8: Sedoheptulose 1,7-bisphosphate => Sedoheptulose 7-phosphate. Sedoheptulose 1,7-bisphosphate + H2O <=> Sedoheptulose 7-phosphate + Orthophosphate (R01845, EC 3.1.3.11, 3.1.3.37). Catalysed by fructose-1,6-bisphosphatase II / sedoheptulose-1,7-bisphosphatase: Mext_1966.
Step 11: Sedoheptulose 7-phosphate + D-Glyceraldehyde 3-phosphate <=> D-Ribose 5-phosphate + D-Xylulose 5-phosphate (R01641, EC 2.2.1.1). Catalysed by transketolase: Mext_2091, Mext_2092, Mext_4501.
Step 12: D-Ribose 5-phosphate <=> D-Ribulose 5-phosphate (R01056, EC 5.3.1.6). Catalysed by ribose 5-phosphate isomerase A: Mext_2298.
Step 13: From the product of step 11: D-Xylulose 5-phosphate => D-Ribulose 5-phosphate. D-Ribulose 5-phosphate <=> D-Xylulose 5-phosphate (R01529, EC 5.1.3.1). Catalysed by ribulose-phosphate 3-epimerase: Mext_0991.
Step 14: D-Ribulose 5-phosphate => D-Ribulose 1,5-bisphosphate. ATP + D-Ribulose 5-phosphate <=> ADP + D-Ribulose 1,5-bisphosphate (R01523, EC 2.7.1.19). Catalysed by phosphoribulokinase: Mext_0980.

[Further reactions]
- Oxaloacetate => Phosphoenolpyruvate. ATP + Oxaloacetate <=> ADP + Phosphoenolpyruvate + CO2 (R00341, EC 4.1.1.49). Catalysed by phosphoenolpyruvate carboxykinase (ATP): Mext_1639.

[Modules complete in this genome]
- CAM (Crassulacean acid metabolism), dark (M00168)
- CAM (Crassulacean acid metabolism), light (M00169)
